Gut microbiome atlas model msp_0938: Phenylalanine, tyrosine and tryptophan biosynthesis
Organism: [Firmicutes] bacterium CAG:536 (metagenomic species pangenome msp_0938)
19 reactions.
The model file names no subsystems; reactions are grouped by the subsystem or pathway that their identifiers have in BiGG, VMH, KEGG or MetaCyc, so a group may be only a fragment of its pathway.

1. L-Serine hydro-lyase (adding indoleglycerol-phosphate), EC 4.2.1.20
   L-Serine + indol => H2O + L-Tryptophan  (cytosol)

2. L-Arogenate hydro-lyase (decarboxylating), EC 4.2.1.51, 4.2.1.91
   H+ + Pretyrosine => H2O + CO2 + L-Phenylalanine  (cytosol)

3. L-Aspartate:2-oxoglutarate aminotransferase, EC 2.6.1.57, 2.6.1.78
   Oxaloacetate + Pretyrosine <=> L-Aspartate + Prephenate  (cytosol)

4. Prephenate hydro-lyase (decarboxylating), EC 4.2.1.51, 4.2.1.91
   H+ + Prephenate => H2O + CO2 + Phenylpyruvate  (cytosol)

5. Prephenate:NAD+ oxidoreductase(decarboxylating), EC 1.3.1.12, 1.3.1.43, 1.3.1.52
   NAD + Prephenate => NADH + CO2 + p-hydroxyphenylpyruvate  (cytosol)

6. Phosphoenolpyruvate:D-erythrose-4-phosphate, EC 2.5.1.54, 4.1.2.15
   H2O + Phosphoenolpyruvate + D-Erythrose4-phosphate => Phosphate + H+ + DAHP  (cytosol)

7. 2-Dehydro-3-deoxy-D-arabino-heptonate 7-phosphate phosphate-lyase, EC 4.2.3.4, 4.6.1.3
   DAHP => Phosphate + H+ + 5-Dehydroquinate  (cytosol)

8. 3-Dehydroquinate hydro-lyase, EC 4.2.1.10
   5-Dehydroquinate => H2O + 3-Dehydroshikimate  (cytosol)

9. Shikimate:NADP+ 5-oxidoreductase, EC 1.1.1.25, 1.1.1.282
   NADP + Shikimate <=> NADPH + H+ + 3-Dehydroshikimate  (cytosol)

10. (1S,2R)-1-C-(indol-3-yl)glycerol 3-phosphate, EC 4.1.2.8, 4.2.1.20
   Glyceraldehyde3-phosphate + indol => Indoleglycerol phosphate  (cytosol)

11. ATP:shikimate 3-phosphotransferase, EC 2.7.1.71
   ATP + Shikimate => ADP + 3-phosphoshikimate  (cytosol)

12. Phosphoenolpyruvate:3-phosphoshikimate, EC 2.5.1.19
   Phosphoenolpyruvate + 3-phosphoshikimate <=> Phosphate + H+ + 5-O--1-Carboxyvinyl-3-phosphoshikimate  (cytosol)

13. 5-O-(1-Carboxyvinyl)-3-phosphoshikimate phosphate-lyase, EC 4.2.3.5
   5-O--1-Carboxyvinyl-3-phosphoshikimate => Phosphate + H+ + Chorismate  (cytosol)

14. Chorismate pyruvate-lyase (amino-accepting), EC 4.1.3.27
   NH3 + Chorismate => H2O + Pyruvate + H+ + Anthranilate  (cytosol)

15. N-(5-Phospho-D-ribosyl)anthranilate:pyrophosphate, EC 2.4.2.18
   Anthranilate + PRPP => PPi + N-5-phosphoribosyl-anthranilate  (cytosol)

16. N-(5-Phospho-beta-D-ribosyl)anthranilate ketol-isomerase, EC 5.3.1.24
   N-5-phosphoribosyl-anthranilate <=> 1-(2-carboxyphenylamino)-1-deoxyribulose 5-phosphate  (cytosol)

17. 1-(2-Carboxyphenylamino)-1-deoxy-D-ribulose-5-phosphate, EC 4.1.1.48
   H+ + 1-(2-carboxyphenylamino)-1-deoxyribulose 5-phosphate => H2O + CO2 + Indoleglycerol phosphate  (cytosol)

18. Chorismate pyruvate-lyase (amino-accepting), EC 4.1.3.27
   L-Glutamine + Chorismate => Pyruvate + L-Glutamate + H+ + Anthranilate  (cytosol)

19. Chorismate pyruvatemutase, EC 5.4.99.5
   Chorismate => Prephenate  (cytosol)